Cardiolipin Biosynthesis CL(18:2(9Z,12Z)/18:4(6Z,9Z,12Z,15Z)/18:1(9Z)/18:1(9Z)) (SMP0217830)

Organism: Homo sapiens
Category: Metabolite Pathway / Metabolic

Summary:
Cardiolipin (CL) is an important component of the inner mitochondrial membrane where it constitutes about 20% of the total lipid composition. It is essential for the optimal function of numerous enzymes that are involved in mitochondrial energy metabolism (Wikipedia). Cardiolipin biosynthesis occurs mainly in the mitochondria, but there also exists an alternative synthesis route for CDP-diacylglycerol that takes place in the endoplasmic reticulum. This second route may supplement this pathway. All membrane-localized enzymes are coloured dark green in the image. First, dihydroxyacetone phosphate (or glycerone phosphate) from glycolysis is used by the cytosolic enzyme glycerol-3-phosphate dehydrogenase [NAD(+)] to synthesize sn-glycerol 3-phosphate. Second, the mitochondrial outer membrane enzyme glycerol-3-phosphate acyltransferase esterifies an acyl-group to the sn-1 position of sn-glycerol 3-phosphate to form 1-acyl-sn-glycerol 3-phosphate (lysophosphatidic acid or LPA). Third, the enzyme 1-acyl-sn-glycerol-3-phosphate acyltransferase converts LPA into phosphatidic acid (PA or 1,2-diacyl-sn-glycerol 3-phosphate) by esterifying an acyl-group to the sn-2 position of the glycerol backbone. PA is then transferred to the inner mitochondrial membrane to continue cardiolipin synthesis. Fourth, magnesium-dependent phosphatidate cytidylyltransferase catalyzes the conversion of PA into CDP-diacylglycerol. Fifth, CDP-diacylglycerol--glycerol-3-phosphate 3-phosphatidyltransferase synthesizes phosphatidylglycerophosphate (PGP). Sixth, phosphatidylglycerophosphatase and protein-tyrosine phosphatase dephosphorylates PGP to form phosphatidylglycerol (PG). Last, cardiolipin synthase catalyzes the synthesis of cardiolipin by transferring a phosphatidyl group from a second CDP-diacylglycerol to PG. It requires a divalent metal cation cofactor.

References:
PMID 16678169, PMID 21173190, PMID 22409430, PMID 18238778, PMID 16460752, PMID 24549054, PMID 7772607, PMID 14702039, PMID 17974005